Pathway: Protein export - Peribacillus sp. JNUCC41
KEGG pathway perj03060
Organism: Peribacillus sp. JNUCC41 (Prokaryotes > Bacteria > Bacilli > Peribacillus)
Derived from the reference map by orthology, which does not show that the pathway is active here.
Only part of this genome's gene assignments is listed here.
Class: Genetic Information Processing > Folding, sorting and degradation

The protein export is the active transport of proteins from the cytoplasm to the exterior of the cell, or to the periplasmic compartment in Gram-negative bacteria. The sec dependent pathway is the general protein export system that transports newly synthesized proteins into or across the cell membrane. The translocation channel is formed from a conserved trimeric membrane protein complex, called the Sec61/SecY complex. The twin-arginine translocation (Tat) pathway is another protein transport system that transports folded proteins in bacteria, archaea, and chloroplasts. Many Tat systems comprise three functionally different membrane proteins, TatA, TatB, and TatC, but TatA and TatE seem to have overlapping functions, with TatA having by far the more important role.

Genes
ffs (JNUCC41_09075): signal recognition particle 4.5S RNA [K01983]
secA (JNUCC41_07590): preprotein translocase subunit SecA [K03070; EC 7.4.2.8]
secA (JNUCC41_07795): preprotein translocase subunit SecA [K03070; EC 7.4.2.8]
secE (JNUCC41_09590): preprotein translocase subunit SecE [K03073]
secG (JNUCC41_07320): preprotein translocase subunit SecG [K03075]
secY (JNUCC41_09765): preprotein translocase subunit SecY [K03076]
lspA (JNUCC41_16620): signal peptidase II [K03101; EC 3.4.23.36]
ffh (JNUCC41_16850): signal recognition particle subunit SRP54 [K03106; EC 3.6.5.4]
ftsY (JNUCC41_16835): fused signal recognition particle receptor [K03110]
tatC (JNUCC41_19585): sec-independent protein translocase protein TatC [K03118]
tatC (JNUCC41_24070): sec-independent protein translocase protein TatC [K03118]
yajC (JNUCC41_00660): preprotein translocase subunit YajC [K03210]
yidC (JNUCC41_08950): YidC/Oxa1 family membrane protein insertase [K03217]
yidC (JNUCC41_15740): YidC/Oxa1 family membrane protein insertase [K03217]
secDF (JNUCC41_00635): SecD/SecF fusion protein [K12257]
